Xylose utilization in an organism or community that the file does not name
Subsystem of MM130.1 (migp11/consistency-analysis), a genome-scale metabolic model of an organism or community that the file does not name. It holds 7 reactions and 1 gene.

1. xylose isomerase (rxn00223), EC 5.3.1.5
   D-Glucose <-> arabino-Hexulose  (cytosol)
   Genes: GENE

2. D-Xylose-ABC transport (rxn05167)
   Xylose [extracellular] + H2O [cytosol] + ATP [cytosol] -> Xylose [cytosol] + Phosphate [cytosol] + ADP [cytosol] + H+ [cytosol]
   Genes: GENE

3. D-xylose:NAD+ 1-oxidoreductase (rxn01041), EC 1.1.1.175
   Xylose + NAD -> D-Xylonolactone + NADH + H+  (cytosol)
   Genes: GENE

4. D-Xylonolactone lactonohydrolase (rxn01751), EC 3.1.1.68
   D-Xylonolactone + H2O -> H+ + D-Xylonate  (cytosol)
   Genes: GENE

5. D-Xylonate hydro-lyase (rxn01753), EC 4.2.1.82
   D-Xylonate -> 2-Dehydro-3-deoxy-D-xylonate + H2O  (cytosol)
   Genes: GENE

6. D-Xylose ketol-isomerase (rxn01044), EC 5.3.1.5
   Xylose <-> D-Lyxulose  (cytosol)
   Genes: GENE

7. D-xylose transport in via proton symport (rxn05671)
   H+ [extracellular] + Xylose [extracellular] <-> H+ [cytosol] + Xylose [cytosol]
   Genes: GENE